Pathway: Taurine and hypotaurine metabolism - Pseudomonas monteilii SB3101
KEGG pathway pmot00430
Organism: Pseudomonas monteilii SB3101 (Prokaryotes > Bacteria > other Gammaproteobacteria > Pseudomonas)
Genes are placed on KEGG's reference pathway by orthology. The organism may not use every step.
Class: Metabolism > Metabolism of other amino acids

Reactions
- Acetyl-CoA <=> Acetyl phosphate. Acetyl-CoA + Orthophosphate <=> CoA + Acetyl phosphate (R00230, EC 2.3.1.8). Catalysed by phosphate acetyltransferase: X970_02355.
- L-Glutamate => 2-Oxoglutarate. L-Glutamate + NAD+ + H2O <=> 2-Oxoglutarate + Ammonia + NADH + H+ (R00243, EC 1.4.1.2). Catalysed by glutamate dehydrogenase: X970_06245.
- Taurine => 5-L-Glutamyl-taurine. (5-L-Glutamyl)-peptide + Taurine <=> Peptide + 5-L-Glutamyl-taurine (R01687, EC 2.3.2.2). Catalysed by gamma-glutamyltranspeptidase / glutathione hydrolase: X970_14155, X970_21755.
- Taurine => Aminoacetaldehyde + Sulfite. Taurine + 2-Oxoglutarate + Oxygen <=> Sulfite + Aminoacetaldehyde + Succinate + CO2 (R05320, EC 1.14.11.17). Catalysed by taurine dioxygenase: tauD (X970_26950).
